Arachidonic acid metabolism in Homo sapiens
Subsystem of Recon4_OVCA (SysBioChalmers/EnzymeConstrained_humanModels), a genome-scale metabolic model of Homo sapiens. It holds 112 reactions and 101 genes.

reaction | equation | compartment | EC | gene rule | PMID
HMR_0931 | arachidonate + H+ + NADPH + O2 → 7-HETE + H2O + NADP+ | cytosol | 1.14.14.1 | CYP2D6 or CYP3A5 or CYP2C18 or CYP2E1 or CYP2J2 or CYP19A1 or CYP1B1 or CYP2C9 or CYP2C8 or CYP1A1 or CYP1A2 or CYP4B1 or CYP2U1 or CYP3A4 or CYP3A7 or CYP2S1 or CYP4F11 or CYP4Z1 or CYP4F12 or CYP4X1 or CYP4F8 or CYP2B6 or CYP2F1 or CYP2A13 or CYP2A7 or CYP2A6 | -
HMR_0932 | arachidonate + H+ + NADPH + O2 → 8-HETE + H2O + NADP+ | cytosol | 1.14.14.1 | CYP2D6 or CYP3A5 or CYP2C18 or CYP2E1 or CYP2J2 or CYP19A1 or CYP1B1 or CYP2C9 or CYP2C8 or CYP1A1 or CYP1A2 or CYP4B1 or CYP2U1 or CYP3A4 or CYP3A7 or CYP2S1 or CYP4F11 or CYP4Z1 or CYP4F12 or CYP4X1 or CYP4F8 or CYP2B6 or CYP2F1 or CYP2A13 or CYP2A7 or CYP2A6 | -
HMR_0933 | arachidonate + H+ + NADPH + O2 → 9-HETE + H2O + NADP+ | cytosol | 1.14.14.1 | CYP2D6 or CYP3A5 or CYP2C18 or CYP2E1 or CYP2J2 or CYP19A1 or CYP1B1 or CYP2C9 or CYP2C8 or CYP1A1 or CYP1A2 or CYP4B1 or CYP2U1 or CYP3A4 or CYP3A7 or CYP2S1 or CYP4F11 or CYP4Z1 or CYP4F12 or CYP4X1 or CYP4F8 or CYP2B6 or CYP2F1 or CYP2A13 or CYP2A7 or CYP2A6 | -
HMR_0934 | arachidonate + H+ + NADPH + O2 → 10-HETE + H2O + NADP+ | cytosol | 1.14.14.1 | CYP2D6 or CYP3A5 or CYP2C18 or CYP2E1 or CYP2J2 or CYP19A1 or CYP1B1 or CYP2C9 or CYP2C8 or CYP1A1 or CYP1A2 or CYP4B1 or CYP2U1 or CYP3A4 or CYP3A7 or CYP2S1 or CYP4F11 or CYP4Z1 or CYP4F12 or CYP4X1 or CYP4F8 or CYP2B6 or CYP2F1 or CYP2A13 or CYP2A7 or CYP2A6 | -
HMR_0935 | arachidonate + H+ + NADPH + O2 → 11-HETE + H2O + NADP+ | cytosol | 1.14.14.1 | CYP2D6 or CYP3A5 or CYP2C18 or CYP2E1 or CYP2J2 or CYP19A1 or CYP1B1 or CYP2C9 or CYP2C8 or CYP1A1 or CYP1A2 or CYP4B1 or CYP2U1 or CYP3A4 or CYP3A7 or CYP2S1 or CYP4F11 or CYP4Z1 or CYP4F12 or CYP4X1 or CYP4F8 or CYP2B6 or CYP2F1 or CYP2A13 or CYP2A7 or CYP2A6 | -
HMR_0936 | arachidonate + H+ + NADPH + O2 → 13-HETE + H2O + NADP+ | cytosol | 1.14.14.1 | CYP2D6 or CYP3A5 or CYP2C18 or CYP2E1 or CYP2J2 or CYP19A1 or CYP1B1 or CYP2C9 or CYP2C8 or CYP1A1 or CYP1A2 or CYP4B1 or CYP2U1 or CYP3A4 or CYP3A7 or CYP2S1 or CYP4F11 or CYP4Z1 or CYP4F12 or CYP4X1 or CYP4F8 or CYP2B6 or CYP2F1 or CYP2A13 or CYP2A7 or CYP2A6 | -
HMR_0937 | arachidonate + H+ + NADPH + O2 → 16(R)-HETE + H2O + NADP+ | cytosol | 1.14.14.1 | CYP2D6 or CYP3A5 or CYP2C18 or CYP2E1 or CYP2J2 or CYP19A1 or CYP1B1 or CYP2C9 or CYP2C8 or CYP1A1 or CYP1A2 or CYP4B1 or CYP2U1 or CYP3A4 or CYP3A7 or CYP2S1 or CYP4F11 or CYP4Z1 or CYP4F12 or CYP4X1 or CYP4F8 or CYP2B6 or CYP2F1 or CYP2A13 or CYP2A7 or CYP2A6 | -
HMR_0938 | arachidonate + H+ + NADPH + O2 → 17-HETE + H2O + NADP+ | cytosol | 1.14.14.1 | CYP2D6 or CYP3A5 or CYP2C18 or CYP2E1 or CYP2J2 or CYP19A1 or CYP1B1 or CYP2C9 or CYP2C8 or CYP1A1 or CYP1A2 or CYP4B1 or CYP2U1 or CYP3A4 or CYP3A7 or CYP2S1 or CYP4F11 or CYP4Z1 or CYP4F12 or CYP4X1 or CYP4F8 or CYP2B6 or CYP2F1 or CYP2A13 or CYP2A7 or CYP2A6 | -
HMR_0939 | arachidonate + H+ + NADPH + O2 → 18-HETE + H2O + NADP+ | cytosol | 1.14.14.1 | CYP2D6 or CYP3A5 or CYP2C18 or CYP2E1 or CYP2J2 or CYP19A1 or CYP1B1 or CYP2C9 or CYP2C8 or CYP1A1 or CYP1A2 or CYP4B1 or CYP2U1 or CYP3A4 or CYP3A7 or CYP2S1 or CYP4F11 or CYP4Z1 or CYP4F12 or CYP4X1 or CYP4F8 or CYP2B6 or CYP2F1 or CYP2A13 or CYP2A7 or CYP2A6 | -
HMR_0940 | arachidonate + H+ + NADPH + O2 → 19(S)-HETE + H2O + NADP+ | cytosol | 1.14.14.1 | CYP2D6 or CYP3A5 or CYP2C18 or CYP2E1 or CYP2J2 or CYP19A1 or CYP1B1 or CYP2C9 or CYP2C8 or CYP1A1 or CYP1A2 or CYP4B1 or CYP2U1 or CYP3A4 or CYP3A7 or CYP2S1 or CYP4F11 or CYP4Z1 or CYP4F12 or CYP4X1 or CYP4F8 or CYP2B6 or CYP2F1 or CYP2A13 or CYP2A7 or CYP2A6 | -
Unspecific Monooxygenase | arachidonate + H+ + NADPH + O2 → 5,6-EET + H2O + NADP+ | cytosol | 1.14.14.1 | CYP2D6 or CYP3A5 or CYP2C18 or CYP2E1 or CYP2J2 or CYP19A1 or CYP1B1 or CYP2C9 or CYP2C8 or CYP1A1 or CYP1A2 or CYP4B1 or CYP2U1 or CYP3A4 or CYP3A7 or CYP2S1 or CYP4F11 or CYP4Z1 or CYP4F12 or CYP4X1 or CYP4F8 or CYP2B6 or CYP2F1 or CYP2A13 or CYP2A7 or CYP2A6 | -
HMR_0945 | 5,6-EET + H2O → 5,6-DHET | cytosol | 3.3.2.9, 3.3.2.10 | EPHX2 or EPHX1 | -
HMR_0943 | arachidonate + FADH2 + O2 → 5,6-EET + FAD + H2O | cytosol | 1.14.14.1 | CYP2D6 or CYP3A5 or CYP2C18 or CYP2E1 or CYP2J2 or CYP19A1 or CYP1B1 or CYP2C9 or CYP2C8 or CYP1A1 or CYP1A2 or CYP4B1 or CYP2U1 or CYP3A4 or CYP3A7 or CYP2S1 or CYP4F11 or CYP4Z1 or CYP4F12 or CYP4X1 or CYP4F8 or CYP2B6 or CYP2F1 or CYP2A13 or CYP2A7 or CYP2A6 | -
HMR_0944 | arachidonate + FADH2 + O2 → 5,6-EET + FAD + H2O | endoplasmic reticulum | 1.14.14.1 | CYP2D6 or CYP3A5 or CYP2C18 or CYP2E1 or CYP2J2 or CYP19A1 or CYP1B1 or CYP2C9 or CYP2C8 or CYP1A1 or CYP1A2 or CYP4B1 or CYP2U1 or CYP3A4 or CYP3A7 or CYP2S1 or CYP4F11 or CYP4Z1 or CYP4F12 or CYP4X1 or CYP4F8 or CYP2B6 or CYP2F1 or CYP2A13 or CYP2A7 or CYP2A6 | -
Unspecific Monooxygenase | arachidonate + H+ + NADPH + O2 → 8,9-EET + H2O + NADP+ | cytosol | 1.14.14.1 | CYP2D6 or CYP3A5 or CYP2C18 or CYP2E1 or CYP2J2 or CYP19A1 or CYP1B1 or CYP2C9 or CYP2C8 or CYP1A1 or CYP1A2 or CYP4B1 or CYP2U1 or CYP3A4 or CYP3A7 or CYP2S1 or CYP4F11 or CYP4Z1 or CYP4F12 or CYP4X1 or CYP4F8 or CYP2B6 or CYP2F1 or CYP2A13 or CYP2A7 or CYP2A6 | -
HMR_0949 | 8,9-EET + H2O → 8,9-DHET | cytosol | 3.3.2.9, 3.3.2.10 | EPHX2 or EPHX1 | -
HMR_0947 | arachidonate + FADH2 + O2 → 8,9-EET + FAD + H2O | cytosol | 1.14.14.1 | CYP2D6 or CYP3A5 or CYP2C18 or CYP2E1 or CYP2J2 or CYP19A1 or CYP1B1 or CYP2C9 or CYP2C8 or CYP1A1 or CYP1A2 or CYP4B1 or CYP2U1 or CYP3A4 or CYP3A7 or CYP2S1 or CYP4F11 or CYP4Z1 or CYP4F12 or CYP4X1 or CYP4F8 or CYP2B6 or CYP2F1 or CYP2A13 or CYP2A7 or CYP2A6 | -
HMR_0948 | arachidonate + FADH2 + O2 → 8,9-EET + FAD + H2O | endoplasmic reticulum | 1.14.14.1 | CYP2D6 or CYP3A5 or CYP2C18 or CYP2E1 or CYP2J2 or CYP19A1 or CYP1B1 or CYP2C9 or CYP2C8 or CYP1A1 or CYP1A2 or CYP4B1 or CYP2U1 or CYP3A4 or CYP3A7 or CYP2S1 or CYP4F11 or CYP4Z1 or CYP4F12 or CYP4X1 or CYP4F8 or CYP2B6 or CYP2F1 or CYP2A13 or CYP2A7 or CYP2A6 | -
HMR 0950 | arachidonate + H+ + NADPH + O2 → 11,12-EET + H2O + NADP+ | cytosol | 1.14.14.1 | CYP2D6 or CYP3A5 or CYP2C18 or CYP2E1 or CYP2J2 or CYP19A1 or CYP1B1 or CYP2C9 or CYP2C8 or CYP1A1 or CYP1A2 or CYP4B1 or CYP2U1 or CYP3A4 or CYP3A7 or CYP2S1 or CYP4F11 or CYP4Z1 or CYP4F12 or CYP4X1 or CYP4F8 or CYP2B6 or CYP2F1 or CYP2A13 or CYP2A7 or CYP2A6 | -
HMR_0953 | 11,12-EET + H2O → 11,12-DHET | cytosol | 3.3.2.9, 3.3.2.10 | EPHX2 or EPHX1 | -
HMR_1065 | 11,12-EET + ATP + CoA + H+ + 2 H2O + NAD+ + O2 → 9,10-epoxy-(6Z,12Z)-octadecadienoic acid + acetyl-CoA + AMP + H2O2 + NADH + PPi | cytosol | 1.1.1.35, 1.3.3.6, 2.3.1.154, 2.3.1.16, 3.1.2.2, 4.2.1.17, 5.1.99.4, 6.2.1.- | ACAA1 or HSD17B10 or HADHA or ACOX3 or ACOT7 or ACOT8 or ACOT2 or ECHS1 or SLC27A1 or HSD17B4 or BAAT or HADHB or HADH or SLC27A2 or SLC27A3 or AASDH or ACOX1 or ACSF2 or SLC27A4 or ACAA2 or ACSF3 or ACOT4 or ACOT1 or AMACR | -
HMR_1066 | 9,10-epoxy-(6Z,12Z)-octadecadienoic acid + ATP + CoA + 2 H2O + NAD+ + O2 → 7,8-epoxy-(4Z,10Z)-hexadecadienoic acid + acetyl-CoA + AMP + H+ + H2O2 + NADH + PPi | cytosol | 1.1.1.35, 1.3.3.6, 2.3.1.154, 2.3.1.16, 3.1.2.2, 4.2.1.17, 5.1.99.4, 6.2.1.- | ACAA1 or HSD17B10 or HADHA or ACOX3 or ACOT7 or ACOT8 or ACOT2 or ECHS1 or SLC27A1 or HSD17B4 or BAAT or HADHB or HADH or SLC27A2 or SLC27A3 or AASDH or ACOX1 or ACSF2 or SLC27A4 or ACAA2 or ACSF3 or ACOT4 or ACOT1 or AMACR | -
HMR_1067 | 7,8-epoxy-(4Z,10Z)-hexadecadienoic acid + ATP + CoA + H+ + 2 H2O + NAD+ + O2 → 5,6-epoxy-(8Z)-tetradecenoic acid + acetyl-CoA + AMP + H2O2 + NADH + PPi | cytosol | 1.1.1.35, 1.3.3.6, 2.3.1.154, 2.3.1.16, 3.1.2.2, 4.2.1.17, 5.1.99.4, 6.2.1.- | ACAA1 or HSD17B10 or HADHA or ACOX3 or ACOT7 or ACOT8 or ACOT2 or ECHS1 or SLC27A1 or HSD17B4 or BAAT or HADHB or HADH or SLC27A2 or SLC27A3 or AASDH or ACOX1 or ACSF2 or SLC27A4 or ACAA2 or ACSF3 or ACOT4 or ACOT1 or AMACR | -
HMR_0951 | arachidonate + FADH2 + O2 → 11,12-EET + FAD + H2O | cytosol | 1.14.14.1 | CYP2D6 or CYP3A5 or CYP2C18 or CYP2E1 or CYP2J2 or CYP19A1 or CYP1B1 or CYP2C9 or CYP2C8 or CYP1A1 or CYP1A2 or CYP4B1 or CYP2U1 or CYP3A4 or CYP3A7 or CYP2S1 or CYP4F11 or CYP4Z1 or CYP4F12 or CYP4X1 or CYP4F8 or CYP2B6 or CYP2F1 or CYP2A13 or CYP2A7 or CYP2A6 | -
HMR 0954 | arachidonate + H+ + NADPH + O2 → 14,15-EET + H2O + NADP+ | cytosol | 1.14.14.1 | CYP2D6 or CYP3A5 or CYP2C18 or CYP2E1 or CYP2J2 or CYP19A1 or CYP1B1 or CYP2C9 or CYP2C8 or CYP1A1 or CYP1A2 or CYP4B1 or CYP2U1 or CYP3A4 or CYP3A7 or CYP2S1 or CYP4F11 or CYP4Z1 or CYP4F12 or CYP4X1 or CYP4F8 or CYP2B6 or CYP2F1 or CYP2A13 or CYP2A7 or CYP2A6 | -
HMR_0957 | 14,15-EET + H2O → 14,15-DHET | cytosol | 3.3.2.9, 3.3.2.10 | EPHX2 or EPHX1 | -
HMR_1068 | 14,15-EET + ATP + CoA + H+ + 2 H2O + NAD+ + O2 → 12,13-epoxy-(6Z,9Z)-octadecadienoic acid + acetyl-CoA + AMP + H2O2 + NADH + PPi | cytosol | 1.1.1.35, 1.3.3.6, 2.3.1.154, 2.3.1.16, 3.1.2.2, 4.2.1.17, 5.1.99.4, 6.2.1.- | ACAA1 or HSD17B10 or HADHA or ACOX3 or ACOT7 or ACOT8 or ACOT2 or ECHS1 or SLC27A1 or HSD17B4 or BAAT or HADHB or HADH or SLC27A2 or SLC27A3 or AASDH or ACOX1 or ACSF2 or SLC27A4 or ACAA2 or ACSF3 or ACOT4 or ACOT1 or AMACR | -
HMR_1069 | 12,13-epoxy-(6Z,9Z)-octadecadienoic acid + ATP + CoA + 2 H2O + NAD+ + O2 → 10,11-epoxy-(4Z,7Z)-hexadecadienoic acid + acetyl-CoA + AMP + H+ + H2O2 + NADH + PPi | cytosol | 1.1.1.35, 1.3.3.6, 2.3.1.154, 2.3.1.16, 3.1.2.2, 4.2.1.17, 5.1.99.4, 6.2.1.- | ACAA1 or HSD17B10 or HADHA or ACOX3 or ACOT7 or ACOT8 or ACOT2 or ECHS1 or SLC27A1 or HSD17B4 or BAAT or HADHB or HADH or SLC27A2 or SLC27A3 or AASDH or ACOX1 or ACSF2 or SLC27A4 or ACAA2 or ACSF3 or ACOT4 or ACOT1 or AMACR | -
HMR_1070 | 10,11-epoxy-(4Z,7Z)-hexadecadienoic acid + ATP + CoA + H+ + 2 H2O + NAD+ + O2 → 8,9-epoxy-(5Z)-tetradecenoic acid + acetyl-CoA + AMP + H2O2 + NADH + PPi | cytosol | 1.1.1.35, 1.3.3.6, 2.3.1.154, 2.3.1.16, 3.1.2.2, 4.2.1.17, 5.1.99.4, 6.2.1.- | ACAA1 or HSD17B10 or HADHA or ACOX3 or ACOT7 or ACOT8 or ACOT2 or ECHS1 or SLC27A1 or HSD17B4 or BAAT or HADHB or HADH or SLC27A2 or SLC27A3 or AASDH or ACOX1 or ACSF2 or SLC27A4 or ACAA2 or ACSF3 or ACOT4 or ACOT1 or AMACR | -
HMR_0955 | arachidonate + FADH2 + O2 → 14,15-EET + FAD + H2O | cytosol | 1.14.14.1 | CYP2D6 or CYP3A5 or CYP2C18 or CYP2E1 or CYP2J2 or CYP19A1 or CYP1B1 or CYP2C9 or CYP2C8 or CYP1A1 or CYP1A2 or CYP4B1 or CYP2U1 or CYP3A4 or CYP3A7 or CYP2S1 or CYP4F11 or CYP4Z1 or CYP4F12 or CYP4X1 or CYP4F8 or CYP2B6 or CYP2F1 or CYP2A13 or CYP2A7 or CYP2A6 | -
HMR_0956 | arachidonate + FADH2 + O2 → 14,15-EET + FAD + H2O | endoplasmic reticulum | 1.14.14.1 | CYP2D6 or CYP3A5 or CYP2C18 or CYP2E1 or CYP2J2 or CYP19A1 or CYP1B1 or CYP2C9 or CYP2C8 or CYP1A1 or CYP1A2 or CYP4B1 or CYP2U1 or CYP3A4 or CYP3A7 or CYP2S1 or CYP4F11 or CYP4Z1 or CYP4F12 or CYP4X1 or CYP4F8 or CYP2B6 or CYP2F1 or CYP2A13 or CYP2A7 or CYP2A6 | -
HMR_0958 | arachidonate + O2 → 5(S)-HPETE | cytosol | 1.13.11.34 | ALOX5 | -
HMR_0959 | 5(S)-HPETE → H2O + leukotriene A4 | cytosol | 1.13.11.34 | ALOX5 | -
Glutathione Peroxidase | 5(S)-HPETE + 2 GSH → 5(S)-HETE + GSSG + H2O | cytosol | 1.11.1.9 | GPX7 or PRDX6 or GPX8 or GPX4 or GPX2 or GPX6 or GPX3 or GPX5 or GPX1 | -
HMR_0961 | 5(S)-HETE + 2 H+ + O2 → H2O + leukotriene B4 | cytosol | 1.13.11.31 | ALOX12 | -
Carbonyl Reductase (NADPH) | leukotriene B4 + NADP+ ⇌ 5-oxo-12-HETE + H+ + NADPH | cytosol | 1.1.1.184 | CBR1 or CBR3 | 1326548, 7929234
HMR 0979 | 5-oxo-12-HETE ⇌ 5-oxo-6-trans-LTB4 | cytosol | - | - | -
Carbonyl Reductase (NADPH) | 5,12-DiHETE + NADP+ ⇌ 5-oxo-12-HETE + H+ + NADPH | cytosol | 1.1.1.184 | DHRS4 or CBR1 or CBR3 | -
HMR_0969 | 5(S)-HETE + H+ + NADPH + O2 → 20-hydroxy-5S-HETE + H2O + NADP+ | cytosol | 1.14.13.30 | CYP4F11 or CYP4F22 or CYP4F2 or CYP4F8 or CYP4F3 | -
HMR_0971 | 5(S)-HETE + 2 H+ + O2 → 5,15-DiHETE + H2O | cytosol | 1.13.11.34 | ALOX5 | -
HMR_0973 | 5(S)-HETE + NADP+ ⇌ 5-oxo-ETE + H+ + NADPH | cytosol | 1.1.1.184 | DHRS4 or CBR1 or CBR3 | -
HMR_0976 | 5-oxo-ETE + 2 H+ + O2 → 5-oxo-12-HETE + H2O | cytosol | 1.13.11.31 | ALOX12 | -
Arachidonate 12-Lipoxygenase | 2 5-oxo-ETE + O2 → 2 5-oxo-12-HETE | cytosol | 1.13.11.31 | ALOX12 | 1326548, 7929234
Glutathione Peroxidase | 5(S)-HPETE + 2 GSH → 5(S)-HETE + GSSG + H2O | mitochondria | 1.11.1.9 | GPX7 or PRDX6 or GPX8 or GPX4 or GPX2 or GPX6 or GPX3 or GPX5 or GPX1 | -
HMR_0964 | 5(S)-HETE + 2 H+ + O2 → H2O + leukotriene B4 | mitochondria | 1.13.11.31 | ALOX12 | -
Carbonyl Reductase (NADPH) | leukotriene B4 + NADP+ ⇌ H+ + NADPH + 5-oxo-12-HETE | mitochondria | 1.1.1.184 | DHRS4 | 1326548, 7929234
Carbonyl Reductase (NADPH) | 5(S)-HETE + NADP+ ⇌ H+ + NADPH + 5-oxo-ETE | mitochondria | 1.1.1.184 | DHRS4 | 1326548, 7929234
HMR_0967 | 5(S)-HETE + 2 H+ + O2 → H2O + leukotriene B4 | endoplasmic reticulum | 1.13.11.31 | ALOX12 | -
Leukotriene-B4 20-Monooxygenase | 5,12-DiHETE + H+ + NADPH + O2 → 5,12,20-TriHETE + H2O + NADP+ | cytosol | 1.14.13.30 | CYP4F11 or CYP4F22 or CYP4F2 or CYP4F8 or CYP4F3 | -
HMR_0983 | arachidonate + O2 → 15(S)-HPETE | cytosol | 1.13.11.33 | ALOX15 or ALOX15B | -
HMR_0991 | 15(S)-HPETE ⇌ 15H-11,12-EETA | cytosol | 1.14.14.1 | CYP2D6 or CYP3A5 or CYP2C18 or CYP2E1 or CYP2J2 or CYP19A1 or CYP1B1 or CYP2C9 or CYP2C8 or CYP1A1 or CYP1A2 or CYP4B1 or CYP2U1 or CYP3A4 or CYP3A7 or CYP2S1 or CYP4F11 or CYP4Z1 or CYP4F12 or CYP4X1 or CYP4F8 or CYP2B6 or CYP2F1 or CYP2A13 or CYP2A7 or CYP2A6 | -
HMR_0992 | 11,12,15-THETA ⇌ 15H-11,12-EETA + H2O | cytosol | 1.14.14.1 | CYP2D6 or CYP3A5 or CYP2C18 or CYP2E1 or CYP2J2 or CYP19A1 or CYP1B1 or CYP2C9 or CYP2C8 or CYP1A1 or CYP1A2 or CYP4B1 or CYP2U1 or CYP3A4 or CYP3A7 or CYP2S1 or CYP4F11 or CYP4Z1 or CYP4F12 or CYP4X1 or CYP4F8 or CYP2B6 or CYP2F1 or CYP2A13 or CYP2A7 or CYP2A6 | -
HMR_0993 | 11h-14,15-EETA ⇌ 15(S)-HPETE | cytosol | 1.14.14.1 | CYP2D6 or CYP3A5 or CYP2C18 or CYP2E1 or CYP2J2 or CYP19A1 or CYP1B1 or CYP2C9 or CYP2C8 or CYP1A1 or CYP1A2 or CYP4B1 or CYP2U1 or CYP3A4 or CYP3A7 or CYP2S1 or CYP4F11 or CYP4Z1 or CYP4F12 or CYP4X1 or CYP4F8 or CYP2B6 or CYP2F1 or CYP2A13 or CYP2A7 or CYP2A6 | -
HMR_1010 | 14,15-DiHETE ⇌ 15(S)-HPETE | cytosol | 1.13.11.31 | ALOX12 | -
HMR_1015 | 15(S)-HPETE + O2 → 5,6-epoxytetraene + H2O2 | cytosol | 1.13.11.34 | ALOX5 | -
HMR_1020 | 5,6-epoxytetraene + H2O ⇌ lipoxin B4 | cytosol | 3.3.2.9, 3.3.2.10 | EPHX2 or EPHX1 | -
HMR_1025 | 5,6-epoxytetraene + H2O ⇌ lipoxin A4 | cytosol | 3.3.2.9, 3.3.2.10 | EPHX2 or EPHX1 | -
Arachidonate 15-Lipoxygenase | arachidonate + O2 → 15(S)-HPETE | nucleus | 1.13.11.33 | ALOX15 or ALOX15B | -
HMR_1011 | 14,15-DiHETE ⇌ 15(S)-HPETE | nucleus | 1.13.11.31 | ALOX12 | -
HMR_1016 | 15(S)-HPETE + O2 → 5,6-epoxytetraene + H2O2 | nucleus | 1.13.11.34 | ALOX5 | -
HMR_1021 | 5,6-epoxytetraene + H2O ⇌ lipoxin B4 | nucleus | 3.3.2.9, 3.3.2.10 | EPHX2 or EPHX1 | -
HMR_1026 | 5,6-epoxytetraene + H2O ⇌ lipoxin A4 | nucleus | 3.3.2.9, 3.3.2.10 | EPHX2 or EPHX1 | -
Arachidonate 15-Lipoxygenase | arachidonate + O2 → 15(S)-HPETE | endoplasmic reticulum | 1.13.11.33 | ALOX15 or ALOX15B | -
HMR_1017 | 15(S)-HPETE + O2 → 5,6-epoxytetraene + H2O2 | endoplasmic reticulum | 1.13.11.34 | ALOX5 | -
HMR_1022 | 5,6-epoxytetraene + H2O ⇌ lipoxin B4 | endoplasmic reticulum | 3.3.2.9, 3.3.2.10 | EPHX2 or EPHX1 | -
HMR_1027 | 5,6-epoxytetraene + H2O ⇌ lipoxin A4 | endoplasmic reticulum | 3.3.2.9, 3.3.2.10 | EPHX2 or EPHX1 | -
HMR_0994 | 11,14,15-THETA ⇌ 11h-14,15-EETA + H2O | cytosol | 1.14.14.1 | CYP2D6 or CYP3A5 or CYP2C18 or CYP2E1 or CYP2J2 or CYP19A1 or CYP1B1 or CYP2C9 or CYP2C8 or CYP1A1 or CYP1A2 or CYP4B1 or CYP2U1 or CYP3A4 or CYP3A7 or CYP2S1 or CYP4F11 or CYP4Z1 or CYP4F12 or CYP4X1 or CYP4F8 or CYP2B6 or CYP2F1 or CYP2A13 or CYP2A7 or CYP2A6 | -
HMR_0995 | arachidonate + H+ + NADPH + O2 → 15(R)-HETE + H2O + NADP+ | cytosol | 1.14.99.1 | PTGS2 or PTGS1 | -
HMR_0998 | 15(R)-HETE + O2 → (5S,6S)-epoxy-(15R)-hydroxy-ETE + H2O | cytosol | 1.13.11.34 | ALOX5 | -
HMR_1002 | (5S,6S)-epoxy-(15R)-hydroxy-ETE + H2O ⇌ 15-epi-lipoxin A4 | cytosol | 3.3.2.9, 3.3.2.10 | EPHX2 or EPHX1 | -
HMR_1006 | (5S,6S)-epoxy-(15R)-hydroxy-ETE + H2O ⇌ 15-epi-lipoxin B4 | cytosol | 3.3.2.9, 3.3.2.10 | EPHX2 or EPHX1 | -
HMR_0997 | arachidonate + H+ + NADPH + O2 → 15(R)-HETE + H2O + NADP+ | endoplasmic reticulum | 1.14.99.1 | PTGS2 or PTGS1 | -
HMR_1000 | 15(R)-HETE + O2 → (5S,6S)-epoxy-(15R)-hydroxy-ETE + H2O | endoplasmic reticulum | 1.13.11.34 | ALOX5 | -
HMR_1004 | (5S,6S)-epoxy-(15R)-hydroxy-ETE + H2O ⇌ 15-epi-lipoxin A4 | endoplasmic reticulum | 3.3.2.9, 3.3.2.10 | EPHX2 or EPHX1 | -
HMR_1008 | (5S,6S)-epoxy-(15R)-hydroxy-ETE + H2O ⇌ 15-epi-lipoxin B4 | endoplasmic reticulum | 3.3.2.9, 3.3.2.10 | EPHX2 or EPHX1 | -
HMR_1013 | 14,15-DiHETE + 2 H+ + O2 → H2O + lipoxin B4 | cytosol | 1.13.11.34 | ALOX5 | -
HMR_1014 | 14,15-DiHETE + 2 H+ + O2 → H2O + lipoxin B4 | nucleus | 1.13.11.34 | ALOX5 | -
HMR_1029 | arachidonate + O2 → 12(S)-HPETE | cytosol | 1.13.11.31 | ALOX12 | -
Arachidonate 12-Lipoxygenase | 12(S)-HPETE + 2 GSH → 12(S)-HETE + GSSG + H2O | cytosol | 1.13.11.31 | ALOX12 | -
HMR_1071 | 12(S)-HETE + H+ + NADPH + O2 → 12,20-diHETE + H2O + NADP+ | cytosol | 1.14.13.30 | CYP4F11 or CYP4F22 or CYP4F2 or CYP4F8 or CYP4F3 | -
HMR_1073 | 12(S)-HETE + 2 H+ + O2 → 11,12-dihydroxy-(5E,7E,9E,14Z)-eicosatetraenoate + H2O | cytosol | 1.13.11.31 | ALOX12 | -
HMR_1074 | 12(S)-HETE + H+ + NADH ⇌ 12-hetre + NAD+ | cytosol | 1.3.1.- | PTGR1 or HSD17B12 or TECRL | -
HMR_1075 | 12(S)-HETE + 2 H+ + O2 → H2O + leukotriene B4 | cytosol | 1.13.11.34 | ALOX5 | -
HMR_1043 | 12(S)-HPETE ⇌ hepoxilin A3 | cytosol | 1.11.1.9 | GPX7 or PRDX6 or GPX8 or GPX4 or GPX2 or GPX6 or GPX3 or GPX5 or GPX1 | -
HMR_1050 | GSH + hepoxilin A3 ⇌ hepoxilin A3-c | cytosol | 2.5.1.18 | MGST1 or GSTO2 or GSTP1 or MGST2 or GSTT2 or GSTZ1 or GSTT2B or GSTM1 or GSTM5 or GSTM3 or MGST3 or PTGES or GSTO1 or HPGDS or GSTM4 or GSTA4 or GSTA3 or GSTA5 or GSTK1 or GSTM2 or GSTA1 or GSTA2 | -
HMR_1055 | H2O + hepoxilin A3 ⇌ trioxilin A3 | cytosol | 3.3.2.9, 3.3.2.10 | EPHX2 or EPHX1 | -
HMR_1059 | H+ + hepoxilin A3 + NADPH + O2 → 20-OH-hepoxilin A3 + H2O + NADP+ | cytosol | 1.14.13.30 | CYP4F11 or CYP4F22 or CYP4F2 or CYP4F8 or CYP4F3 | -
Arachidonate:Oxygen 12-Oxidoreductase | arachidonate + O2 → 12(S)-HPETE | extracellular | 1.13.11.31 | ALOX12 | -
HMR_1045 | 12(S)-HPETE ⇌ hepoxilin A3 | extracellular | 1.11.1.9 | GPX7 or PRDX6 or GPX8 or GPX4 or GPX2 or GPX6 or GPX3 or GPX5 or GPX1 | -
Arachidonate:Oxygen 12-Oxidoreductase | arachidonate + O2 → 12(S)-HPETE | endoplasmic reticulum | 1.13.11.31 | ALOX12 | -
Arachidonate 12-Lipoxygenase | 12(S)-HPETE + 2 GSH → 12(S)-HETE + GSSG + H2O | endoplasmic reticulum | 1.13.11.31 | ALOX12 | -
HMR_1072 | 12(S)-HETE + H+ + NADPH + O2 → 12,20-diHETE + H2O + NADP+ | endoplasmic reticulum | 1.14.13.30 | CYP4F11 or CYP4F22 or CYP4F2 or CYP4F8 or CYP4F3 | -
Arachidonate 5-Lipoxygenase | 12(S)-HETE + 2 H+ + O2 → H2O + leukotriene B4 | endoplasmic reticulum | 1.13.11.34 | ALOX5 | -
HMR_1049 | 12(S)-HPETE ⇌ hepoxilin A3 | endoplasmic reticulum | 1.11.1.9 | GPX7 or PRDX6 or GPX8 or GPX4 or GPX2 or GPX6 or GPX3 or GPX5 or GPX1 | -
HMR_1057 | H2O + hepoxilin A3 ⇌ trioxilin A3 | endoplasmic reticulum | 3.3.2.9, 3.3.2.10 | EPHX2 or EPHX1 | -
HMR_1061 | H+ + hepoxilin A3 + NADPH + O2 → 20-OH-hepoxilin A3 + H2O + NADP+ | endoplasmic reticulum | 1.14.13.30 | CYP4F11 or CYP4F22 or CYP4F2 or CYP4F8 or CYP4F3 | -
HMR_1062 | arachidonate + O2 → 8(S)-HPETE | cytosol | 1.13.11.31 | ALOX12 | -
HMR_1063 | 8(S)-HPETE + 2 GSH → 8(S)-HETE + GSSG + H2O | cytosol | 1.13.11.31 | ALOX12 | -
HMR_1064 | arachidonate + O2 → (11R)-HPETE | cytosol | 1.13.11.31 | ALOX12 | -
HMR_3015 | arachidonyl-CoA + H2O → arachidonate + CoA | peroxisome | 3.1.2.2, 3.1.2.22 | ACOT7 or ACOT2 or PPT1 or BAAT or ACOT4 or ACOT1 or ACOT6 or PPT2 | -
Arachidonate 15-Lipoxygenase | arachidonate + O2 → 15(S)-HPETE | peroxisome | 1.13.11.33 | ALOX15 or ALOX15B | -
HMR_1018 | 15(S)-HPETE + O2 → 5,6-epoxytetraene + H2O2 | peroxisome | 1.13.11.34 | ALOX5 | -
HMR_1023 | 5,6-epoxytetraene + H2O ⇌ lipoxin B4 | peroxisome | 3.3.2.9, 3.3.2.10 | EPHX2 or EPHX1 | -
HMR_1028 | 5,6-epoxytetraene + H2O ⇌ lipoxin A4 | peroxisome | 3.3.2.9, 3.3.2.10 | EPHX2 or EPHX1 | -
HMR_0996 | arachidonate + H+ + NADPH + O2 → 15(R)-HETE + H2O + NADP+ | peroxisome | 1.14.99.1 | PTGS2 or PTGS1 | -
HMR_0999 | 15(R)-HETE + O2 → (5S,6S)-epoxy-(15R)-hydroxy-ETE + H2O | peroxisome | 1.13.11.34 | ALOX5 | -
HMR_1003 | (5S,6S)-epoxy-(15R)-hydroxy-ETE + H2O ⇌ 15-epi-lipoxin A4 | peroxisome | 3.3.2.9, 3.3.2.10 | EPHX2 or EPHX1 | -
HMR_1007 | (5S,6S)-epoxy-(15R)-hydroxy-ETE + H2O ⇌ 15-epi-lipoxin B4 | peroxisome | 3.3.2.9, 3.3.2.10 | EPHX2 or EPHX1 | -
HMR_1034 | arachidonate + O2 → 12(S)-HPETE | peroxisome | 1.13.11.31 | ALOX12 | -
HMR_1048 | 12(S)-HPETE ⇌ hepoxilin A3 | peroxisome | 1.11.1.9 | GPX7 or PRDX6 or GPX8 or GPX4 or GPX2 or GPX6 or GPX3 or GPX5 or GPX1 | -
HMR_1054 | GSH + hepoxilin A3 ⇌ hepoxilin A3-c | peroxisome | 2.5.1.18 | MGST1 or GSTO2 or GSTP1 or MGST2 or GSTT2 or GSTZ1 or GSTT2B or GSTM1 or GSTM5 or GSTM3 or MGST3 or PTGES or GSTO1 or HPGDS or GSTM4 or GSTA4 or GSTA3 or GSTA5 or GSTK1 or GSTM2 or GSTA1 or GSTA2 | -
HMR_1058 | H2O + hepoxilin A3 ⇌ trioxilin A3 | peroxisome | 3.3.2.9, 3.3.2.10 | EPHX2 or EPHX1 | -